Pathway: Fatty acid metabolism - Brevibacillus sp. 7WMA2
KEGG pathway brw01212
Organism: Brevibacillus sp. 7WMA2 (Prokaryotes > Bacteria > Bacilli > Brevibacillus)
Genes are placed on KEGG's reference pathway by orthology. The organism may not use every step.
Class: Pathway map

## Fatty acid biosynthesis, elongation (module M00083, complete in this genome)
Step 1: Acetyl-[acyl-carrier protein] + Malonyl-[acyl-carrier protein] => Acetoacetyl-[acp]. Acetyl-[acyl-carrier protein] + Malonyl-[acyl-carrier protein] <=> Acetoacetyl-[acp] + CO2 + Acyl-carrier protein (R04355, EC 2.3.1.179). Catalysed by 3-oxoacyl-[acyl-carrier-protein] synthase II: GOP56_03990, fabF (GOP56_08825), fabF (GOP56_15950), GOP56_18875.
Step 2: Acetoacetyl-[acp] => (3R)-3-Hydroxybutanoyl-[acyl-carrier protein]. (3R)-3-Hydroxybutanoyl-[acyl-carrier protein] + NADP+ <=> Acetoacetyl-[acp] + NADPH + H+ (R04533, EC 1.1.1.100). Catalysed by 3-oxoacyl-[acyl-carrier protein] reductase: fabG (GOP56_05790), GOP56_08235, fabG (GOP56_08835), fabG (GOP56_18715).
Step 3: (3R)-3-Hydroxybutanoyl-[acyl-carrier protein] => But-2-enoyl-[acyl-carrier protein]. (3R)-3-Hydroxybutanoyl-[acyl-carrier protein] <=> But-2-enoyl-[acyl-carrier protein] + H2O (R04428, EC 4.2.1.59). Catalysed by 3-hydroxyacyl-[acyl-carrier-protein] dehydratase: fabZ (GOP56_04475), fabZ (GOP56_14590).
Step 4: But-2-enoyl-[acyl-carrier protein] => Butyryl-[acp]. Butyryl-[acp] + NAD+ <=> But-2-enoyl-[acyl-carrier protein] + NADH + H+ (R04429, EC 1.3.1.9). Catalysed by enoyl-[acyl-carrier protein] reductase I: fabI (GOP56_11480). Alternatively: Butyryl-[acp] + NADP+ <=> But-2-enoyl-[acyl-carrier protein] + NADPH + H+ (R04430, EC 1.3.1.10, 1.3.1.104). Catalysed by enoyl-[acyl-carrier protein] reductase I: fabI; enoyl-[acyl-carrier protein] reductase III: fabL (GOP56_19540).
Step 5: Butyryl-[acp] + Malonyl-[acyl-carrier protein] => 3-Oxohexanoyl-[acp]. Butyryl-[acp] + Malonyl-[acyl-carrier protein] <=> 3-Oxohexanoyl-[acp] + CO2 + Acyl-carrier protein (R04952, EC 2.3.1.179). Catalysed by 3-oxoacyl-[acyl-carrier-protein] synthase II: GOP56_03990, fabF, GOP56_18875.
Step 6: 3-Oxohexanoyl-[acp] => (3R)-3-Hydroxyhexanoyl-[acyl-carrier protein]. (3R)-3-Hydroxyhexanoyl-[acyl-carrier protein] + NADP+ <=> 3-Oxohexanoyl-[acp] + NADPH + H+ (R04953, EC 1.1.1.100). Catalysed by 3-oxoacyl-[acyl-carrier protein] reductase: fabG, GOP56_08235.
Step 7: (3R)-3-Hydroxyhexanoyl-[acyl-carrier protein] => trans-Hex-2-enoyl-[acp]. (3R)-3-Hydroxyhexanoyl-[acyl-carrier protein] <=> trans-Hex-2-enoyl-[acp] + H2O (R04954, EC 4.2.1.59). Catalysed by 3-hydroxyacyl-[acyl-carrier-protein] dehydratase: fabZ.
Step 8: trans-Hex-2-enoyl-[acp] => Hexanoyl-[acp]. Hexanoyl-[acp] + NAD+ <=> trans-Hex-2-enoyl-[acp] + NADH + H+ (R04955, EC 1.3.1.9). Catalysed by enoyl-[acyl-carrier protein] reductase I: fabI. Alternatively: Hexanoyl-[acp] + NADP+ <=> trans-Hex-2-enoyl-[acp] + NADPH + H+ (R04956, EC 1.3.1.10, 1.3.1.104). Catalysed by enoyl-[acyl-carrier protein] reductase I: fabI; enoyl-[acyl-carrier protein] reductase III: fabL.
Step 9: Hexanoyl-[acp] + Malonyl-[acyl-carrier protein] => 3-Oxooctanoyl-[acp]. Hexanoyl-[acp] + Malonyl-[acyl-carrier protein] <=> 3-Oxooctanoyl-[acp] + CO2 + Acyl-carrier protein (R04957, EC 2.3.1.179). Catalysed by 3-oxoacyl-[acyl-carrier-protein] synthase II: GOP56_03990, fabF, GOP56_18875.
Step 10: 3-Oxooctanoyl-[acp] => (3R)-3-Hydroxyoctanoyl-[acyl-carrier protein]. (3R)-3-Hydroxyoctanoyl-[acyl-carrier protein] + NADP+ <=> 3-Oxooctanoyl-[acp] + NADPH + H+ (R04536, EC 1.1.1.100). Catalysed by 3-oxoacyl-[acyl-carrier protein] reductase: fabG, GOP56_08235.
Step 11: (3R)-3-Hydroxyoctanoyl-[acyl-carrier protein] => trans-Oct-2-enoyl-[acp]. (3R)-3-Hydroxyoctanoyl-[acyl-carrier protein] <=> trans-Oct-2-enoyl-[acp] + H2O (R04537, EC 4.2.1.59). Catalysed by 3-hydroxyacyl-[acyl-carrier-protein] dehydratase: fabZ.
Step 12: trans-Oct-2-enoyl-[acp] => Octanoyl-[acp]. Octanoyl-[acp] + NAD+ <=> trans-Oct-2-enoyl-[acp] + NADH + H+ (R04958, EC 1.3.1.9). Catalysed by enoyl-[acyl-carrier protein] reductase I: fabI. Alternatively: Octanoyl-[acp] + NADP+ <=> trans-Oct-2-enoyl-[acp] + NADPH + H+ (R04959, EC 1.3.1.10, 1.3.1.104). Catalysed by enoyl-[acyl-carrier protein] reductase I: fabI; enoyl-[acyl-carrier protein] reductase III: fabL.
Step 13: Octanoyl-[acp] + Malonyl-[acyl-carrier protein] => 3-Oxodecanoyl-[acp]. Octanoyl-[acp] + Malonyl-[acyl-carrier protein] <=> 3-Oxodecanoyl-[acp] + CO2 + Acyl-carrier protein (R04960, EC 2.3.1.179). Catalysed by 3-oxoacyl-[acyl-carrier-protein] synthase II: GOP56_03990, fabF, GOP56_18875.
Step 14: 3-Oxodecanoyl-[acp] => (3R)-3-Hydroxydecanoyl-[acyl-carrier protein]. (3R)-3-Hydroxydecanoyl-[acyl-carrier protein] + NADP+ <=> 3-Oxodecanoyl-[acp] + NADPH (R04534, EC 1.1.1.100). Catalysed by 3-oxoacyl-[acyl-carrier protein] reductase: fabG, GOP56_08235.
Step 15: (3R)-3-Hydroxydecanoyl-[acyl-carrier protein] => trans-Dec-2-enoyl-[acp]. (3R)-3-Hydroxydecanoyl-[acyl-carrier protein] <=> trans-Dec-2-enoyl-[acp] + H2O (R04535, EC 4.2.1.59). Catalysed by 3-hydroxyacyl-[acyl-carrier-protein] dehydratase: fabZ.
Step 16: trans-Dec-2-enoyl-[acp] => Decanoyl-[acp]. Decanoyl-[acp] + NAD+ <=> trans-Dec-2-enoyl-[acp] + NADH + H+ (R04961, EC 1.3.1.9). Catalysed by enoyl-[acyl-carrier protein] reductase I: fabI. Alternatively: Decanoyl-[acp] + NADP+ <=> trans-Dec-2-enoyl-[acp] + NADPH + H+ (R04962, EC 1.3.1.10, 1.3.1.104). Catalysed by enoyl-[acyl-carrier protein] reductase I: fabI; enoyl-[acyl-carrier protein] reductase III: fabL.
Step 17: Decanoyl-[acp] + Malonyl-[acyl-carrier protein] => 3-Oxododecanoyl-[acp]. Decanoyl-[acp] + Malonyl-[acyl-carrier protein] <=> 3-Oxododecanoyl-[acp] + CO2 + Acyl-carrier protein (R04963, EC 2.3.1.179). Catalysed by 3-oxoacyl-[acyl-carrier-protein] synthase II: GOP56_03990, fabF, GOP56_18875.
Step 18: 3-Oxododecanoyl-[acp] => (3R)-3-Hydroxydodecanoyl-[acyl-carrier protein]. (3R)-3-Hydroxydodecanoyl-[acyl-carrier protein] + NADP+ <=> 3-Oxododecanoyl-[acp] + NADPH + H+ (R04964, EC 1.1.1.100). Catalysed by 3-oxoacyl-[acyl-carrier protein] reductase: fabG, GOP56_08235.
Step 19: (3R)-3-Hydroxydodecanoyl-[acyl-carrier protein] => trans-Dodec-2-enoyl-[acp]. (3R)-3-Hydroxydodecanoyl-[acyl-carrier protein] <=> trans-Dodec-2-enoyl-[acp] + H2O (R04965, EC 4.2.1.59). Catalysed by 3-hydroxyacyl-[acyl-carrier-protein] dehydratase: fabZ.
Step 20: trans-Dodec-2-enoyl-[acp] => Dodecanoyl-[acyl-carrier protein]. Dodecanoyl-[acyl-carrier protein] + NAD+ <=> trans-Dodec-2-enoyl-[acp] + NADH + H+ (R04724, EC 1.3.1.9). Catalysed by enoyl-[acyl-carrier protein] reductase I: fabI. Alternatively: Dodecanoyl-[acyl-carrier protein] + NADP+ <=> trans-Dodec-2-enoyl-[acp] + NADPH + H+ (R04725, EC 1.3.1.10, 1.3.1.104). Catalysed by enoyl-[acyl-carrier protein] reductase I: fabI; enoyl-[acyl-carrier protein] reductase III: fabL.
Step 21: Dodecanoyl-[acyl-carrier protein] + Malonyl-[acyl-carrier protein] => 3-Oxotetradecanoyl-[acp]. Dodecanoyl-[acyl-carrier protein] + Malonyl-[acyl-carrier protein] <=> 3-Oxotetradecanoyl-[acp] + CO2 + Acyl-carrier protein (R04726, EC 2.3.1.179). Catalysed by 3-oxoacyl-[acyl-carrier-protein] synthase II: GOP56_03990, fabF, GOP56_18875.
Step 22: 3-Oxotetradecanoyl-[acp] => (3R)-3-Hydroxytetradecanoyl-[acyl-carrier protein]. (3R)-3-Hydroxytetradecanoyl-[acyl-carrier protein] + NADP+ <=> 3-Oxotetradecanoyl-[acp] + NADPH + H+ (R04566, EC 1.1.1.100). Catalysed by 3-oxoacyl-[acyl-carrier protein] reductase: fabG, GOP56_08235.
Step 23: (3R)-3-Hydroxytetradecanoyl-[acyl-carrier protein] => trans-Tetradec-2-enoyl-[acp]. (3R)-3-Hydroxytetradecanoyl-[acyl-carrier protein] <=> trans-Tetradec-2-enoyl-[acp] + H2O (R04568, EC 4.2.1.59). Catalysed by 3-hydroxyacyl-[acyl-carrier-protein] dehydratase: fabZ.
Step 24: trans-Tetradec-2-enoyl-[acp] => Tetradecanoyl-[acp]. Tetradecanoyl-[acp] + NAD+ <=> trans-Tetradec-2-enoyl-[acp] + NADH + H+ (R04966, EC 1.3.1.9). Catalysed by enoyl-[acyl-carrier protein] reductase I: fabI. Alternatively: Tetradecanoyl-[acp] + NADP+ <=> trans-Tetradec-2-enoyl-[acp] + NADPH + H+ (R04967, EC 1.3.1.10, 1.3.1.104). Catalysed by enoyl-[acyl-carrier protein] reductase I: fabI; enoyl-[acyl-carrier protein] reductase III: fabL.
Step 25: Tetradecanoyl-[acp] + Malonyl-[acyl-carrier protein] => 3-Oxohexadecanoyl-[acp]. Tetradecanoyl-[acp] + Malonyl-[acyl-carrier protein] <=> 3-Oxohexadecanoyl-[acp] + CO2 + Acyl-carrier protein (R04968, EC 2.3.1.179). Catalysed by 3-oxoacyl-[acyl-carrier-protein] synthase II: GOP56_03990, fabF, GOP56_18875.
Step 26: 3-Oxohexadecanoyl-[acp] => (3R)-3-Hydroxypalmitoyl-[acyl-carrier protein]. (3R)-3-Hydroxypalmitoyl-[acyl-carrier protein] + NADP+ <=> 3-Oxohexadecanoyl-[acp] + NADPH + H+ (R04543, EC 1.1.1.100). Catalysed by 3-oxoacyl-[acyl-carrier protein] reductase: fabG, GOP56_08235.
Step 27: (3R)-3-Hydroxypalmitoyl-[acyl-carrier protein] => trans-Hexadec-2-enoyl-[acp]. (3R)-3-Hydroxypalmitoyl-[acyl-carrier protein] <=> trans-Hexadec-2-enoyl-[acp] + H2O (R04544, EC 4.2.1.59). Catalysed by 3-hydroxyacyl-[acyl-carrier-protein] dehydratase: fabZ.
Step 28: trans-Hexadec-2-enoyl-[acp] => Hexadecanoyl-[acp]. Hexadecanoyl-[acp] + NAD+ <=> trans-Hexadec-2-enoyl-[acp] + NADH + H+ (R04969, EC 1.3.1.9). Catalysed by enoyl-[acyl-carrier protein] reductase I: fabI. Alternatively: Hexadecanoyl-[acp] + NADP+ <=> trans-Hexadec-2-enoyl-[acp] + NADPH + H+ (R04970, EC 1.3.1.10, 1.3.1.104). Catalysed by enoyl-[acyl-carrier protein] reductase I: fabI; enoyl-[acyl-carrier protein] reductase III: fabL.

## Fatty acid biosynthesis, initiation (module M00082, complete in this genome)
Step 1: Acetyl-CoA => Malonyl-CoA. ATP + Acetyl-CoA + HCO3- <=> ADP + Orthophosphate + Malonyl-CoA (R00742, EC 6.4.1.2). Catalysed by acetyl-CoA carboxylase, biotin carboxylase subunit: accC (GOP56_01295), GOP56_09640; acetyl-CoA carboxylase carboxyl transferase subunit alpha: accA (GOP56_20525); acetyl-CoA carboxylase carboxyl transferase subunit beta: GOP56_20520; acetyl-CoA carboxylase biotin carboxyl carrier protein: accB (GOP56_01290), GOP56_09635.
Step 2: Malonyl-CoA => Malonyl-[acyl-carrier protein]. Malonyl-CoA + Acyl-carrier protein <=> CoA + Malonyl-[acyl-carrier protein] (R01626, EC 2.3.1.39). Catalysed by [acyl-carrier-protein] S-malonyltransferase: fabD (GOP56_04870), fabD (GOP56_05780), fabD (GOP56_08840).
Step 3: From the substrate of step 1: Acetyl-CoA => Acetyl-[acyl-carrier protein]. Reaction R01624. No gene is listed for this step.
Step 4: Acetyl-[acyl-carrier protein] + Malonyl-[acyl-carrier protein] => Acetoacetyl-[acp]. Reaction R04355 (GOP56_03990, fabF, GOP56_18875), as in step 1 of module M00083.
- Alternative to steps 3-4: Acetyl-CoA + Malonyl-[acyl-carrier protein] => Acetoacetyl-[acp]. Acetyl-CoA + Malonyl-[acyl-carrier protein] <=> Acetoacetyl-[acp] + CoA + CO2 (R10707, EC 2.3.1.180). Catalysed by 3-oxoacyl-[acyl-carrier-protein] synthase III: GOP56_05800, GOP56_08845, GOP56_11600.

## beta-Oxidation (module M00087, partly present)
Step 1: Palmitoyl-CoA => trans-Hexadec-2-enoyl-CoA. Reaction R01279. No gene is listed for this step.
Step 2: trans-Hexadec-2-enoyl-CoA <=> (S)-3-Hydroxyhexadecanoyl-CoA. (S)-3-Hydroxyhexadecanoyl-CoA <=> trans-Hexadec-2-enoyl-CoA + H2O (R04738, EC 4.2.1.17). Catalysed by enoyl-CoA hydratase: GOP56_21670.
Step 3: (S)-3-Hydroxyhexadecanoyl-CoA <=> 3-Oxopalmitoyl-CoA. (S)-3-Hydroxyhexadecanoyl-CoA + NAD+ <=> 3-Oxopalmitoyl-CoA + NADH + H+ (R04737, EC 1.1.1.35). Catalysed by 3-hydroxyacyl-CoA dehydrogenase: GOP56_13540.
Step 4: 3-Oxopalmitoyl-CoA <=> Tetradecanoyl-CoA + Acetyl-CoA. Tetradecanoyl-CoA + Acetyl-CoA <=> CoA + 3-Oxopalmitoyl-CoA (R03991, EC 2.3.1.16). Catalysed by acetyl-CoA acyltransferase: GOP56_13535.
Step 5: Tetradecanoyl-CoA => trans-Tetradec-2-enoyl-CoA. Reaction R03990. No gene is listed for this step.
Step 6: trans-Tetradec-2-enoyl-CoA <=> (S)-3-Hydroxytetradecanoyl-CoA. (S)-3-Hydroxytetradecanoyl-CoA <=> trans-Tetradec-2-enoyl-CoA + H2O (R04740, EC 4.2.1.17). Catalysed by enoyl-CoA hydratase: GOP56_21670.
Step 7: (S)-3-Hydroxytetradecanoyl-CoA <=> 3-Oxotetradecanoyl-CoA. (S)-3-Hydroxytetradecanoyl-CoA + NAD+ <=> 3-Oxotetradecanoyl-CoA + NADH (R04739, EC 1.1.1.35). Catalysed by 3-hydroxyacyl-CoA dehydrogenase: GOP56_13540.
Step 8: 3-Oxotetradecanoyl-CoA <=> Lauroyl-CoA + Acetyl-CoA. Lauroyl-CoA + Acetyl-CoA <=> CoA + 3-Oxotetradecanoyl-CoA (R03858, EC 2.3.1.16). Catalysed by acetyl-CoA acyltransferase: GOP56_13535.
Step 9: Lauroyl-CoA => 2-trans-Dodecenoyl-CoA. Reaction R03857. No gene is listed for this step.
Step 10: 2-trans-Dodecenoyl-CoA <=> (S)-3-Hydroxydodecanoyl-CoA. (S)-3-Hydroxydodecanoyl-CoA <=> 2-trans-Dodecenoyl-CoA + H2O (R04170, EC 4.2.1.17). Catalysed by enoyl-CoA hydratase: GOP56_21670.
Step 11: (S)-3-Hydroxydodecanoyl-CoA <=> 3-Oxododecanoyl-CoA. (S)-3-Hydroxydodecanoyl-CoA + NAD+ <=> 3-Oxododecanoyl-CoA + NADH + H+ (R04741, EC 1.1.1.35). Catalysed by 3-hydroxyacyl-CoA dehydrogenase: GOP56_13540.
Step 12: 3-Oxododecanoyl-CoA <=> Decanoyl-CoA + Acetyl-CoA. Decanoyl-CoA + Acetyl-CoA <=> CoA + 3-Oxododecanoyl-CoA (R04742, EC 2.3.1.16). Catalysed by acetyl-CoA acyltransferase: GOP56_13535.
Step 13: Decanoyl-CoA => trans-Dec-2-enoyl-CoA. Reaction R04754. No gene is listed for this step.
Step 14: trans-Dec-2-enoyl-CoA <=> (S)-Hydroxydecanoyl-CoA. (S)-Hydroxydecanoyl-CoA <=> trans-Dec-2-enoyl-CoA + H2O (R04744, EC 4.2.1.17). Catalysed by enoyl-CoA hydratase: GOP56_21670.
Step 15: (S)-Hydroxydecanoyl-CoA <=> 3-Oxodecanoyl-CoA. (S)-Hydroxydecanoyl-CoA + NAD+ <=> 3-Oxodecanoyl-CoA + NADH + H+ (R04743, EC 1.1.1.35). Catalysed by 3-hydroxyacyl-CoA dehydrogenase: GOP56_13540.
Step 16: 3-Oxodecanoyl-CoA <=> Octanoyl-CoA + Acetyl-CoA. Octanoyl-CoA + Acetyl-CoA <=> CoA + 3-Oxodecanoyl-CoA (R03778, EC 2.3.1.16). Catalysed by acetyl-CoA acyltransferase: GOP56_13535.
Step 17: Octanoyl-CoA => trans-Oct-2-enoyl-CoA. Reaction R03777. No gene is listed for this step.
Step 18: trans-Oct-2-enoyl-CoA <=> (S)-3-Hydroxyoctanoyl-CoA. (S)-3-Hydroxyoctanoyl-CoA <=> trans-Oct-2-enoyl-CoA + H2O (R04746, EC 4.2.1.17). Catalysed by enoyl-CoA hydratase: GOP56_21670.
Step 19: (S)-3-Hydroxyoctanoyl-CoA <=> 3-Oxooctanoyl-CoA. (S)-3-Hydroxyoctanoyl-CoA + NAD+ <=> 3-Oxooctanoyl-CoA + NADH + H+ (R04745, EC 1.1.1.35). Catalysed by 3-hydroxyacyl-CoA dehydrogenase: GOP56_13540.
Step 20: 3-Oxooctanoyl-CoA <=> Hexanoyl-CoA + Acetyl-CoA. Hexanoyl-CoA + Acetyl-CoA <=> CoA + 3-Oxooctanoyl-CoA (R04747, EC 2.3.1.16). Catalysed by acetyl-CoA acyltransferase: GOP56_13535.
Step 21: Hexanoyl-CoA => trans-Hex-2-enoyl-CoA. Hexanoyl-CoA + FAD <=> trans-Hex-2-enoyl-CoA + FADH2 (R04751, EC 1.3.8.1). Catalysed by butyryl-CoA dehydrogenase: GOP56_14920.
Step 22: trans-Hex-2-enoyl-CoA <=> (S)-Hydroxyhexanoyl-CoA. Reaction R04749. No gene is listed for this step.
Step 23: (S)-Hydroxyhexanoyl-CoA <=> 3-Oxohexanoyl-CoA. (S)-Hydroxyhexanoyl-CoA + NAD+ <=> 3-Oxohexanoyl-CoA + NADH + H+ (R04748, EC 1.1.1.35). Catalysed by 3-hydroxyacyl-CoA dehydrogenase: GOP56_13540.
Step 24: 3-Oxohexanoyl-CoA <=> Butanoyl-CoA + Acetyl-CoA. Acetyl-CoA + Butanoyl-CoA <=> CoA + 3-Oxohexanoyl-CoA (R01177, EC 2.3.1.16, 2.3.1.9). Catalysed by acetyl-CoA C-acetyltransferase: GOP56_14775, GOP56_14935, GOP56_21650; acetyl-CoA acyltransferase: GOP56_13535.
Step 25: Butanoyl-CoA <=> Crotonoyl-CoA. Butanoyl-CoA + FAD <=> FADH2 + Crotonoyl-CoA (R01175, EC 1.3.8.1). Catalysed by butyryl-CoA dehydrogenase: GOP56_14920.
Step 26: Crotonoyl-CoA <=> (S)-3-Hydroxybutanoyl-CoA. (S)-3-Hydroxybutanoyl-CoA <=> Crotonoyl-CoA + H2O (R03026, EC 4.2.1.17). Catalysed by enoyl-CoA hydratase: GOP56_21670.
Step 27: (S)-3-Hydroxybutanoyl-CoA <=> Acetoacetyl-CoA. (S)-3-Hydroxybutanoyl-CoA + NAD+ <=> Acetoacetyl-CoA + NADH + H+ (R01975, EC 1.1.1.35). Catalysed by 3-hydroxyacyl-CoA dehydrogenase: GOP56_13540.
Step 28: Acetoacetyl-CoA <=> Acetyl-CoA. 2 Acetyl-CoA <=> CoA + Acetoacetyl-CoA (R00238, EC 2.3.1.16, 2.3.1.9). Catalysed by acetyl-CoA C-acetyltransferase: GOP56_14775, GOP56_14935, GOP56_21650; acetyl-CoA acyltransferase: GOP56_13535.

## Further reactions
- Hexadecanoic acid => Palmitoyl-CoA. ATP + Hexadecanoic acid + CoA <=> AMP + Palmitoyl-CoA + Diphosphate (R01280, EC 6.2.1.3). Catalysed by long-chain-fatty-acid---CoA ligase: GOP56_03050, GOP56_18935, GOP56_21660.
- Hexadecanoyl-[acp] => 3-Oxostearoyl-[acp]. Hexadecanoyl-[acp] + Malonyl-[acyl-carrier protein] <=> 3-Oxostearoyl-[acp] + Acyl-carrier protein + CO2 (R07762, EC 2.3.1.179). Catalysed by 3-oxoacyl-[acyl-carrier-protein] synthase II: GOP56_03990, fabF, GOP56_18875.
- 3-Oxostearoyl-[acp] => (3R)-3-Hydroxyoctadecanoyl-[acyl-carrier protein]. 3-Oxostearoyl-[acp] + NADPH + H+ <=> (3R)-3-Hydroxyoctadecanoyl-[acyl-carrier protein] + NADP+ (R07763, EC 1.1.1.100). Catalysed by 3-oxoacyl-[acyl-carrier protein] reductase: fabG, GOP56_08235.
- (3R)-3-Hydroxyoctadecanoyl-[acyl-carrier protein] => (2E)-Octadecenoyl-[acp]. (3R)-3-Hydroxyoctadecanoyl-[acyl-carrier protein] <=> (2E)-Octadecenoyl-[acp] + H2O (R07764, EC 2.3.1.-, 4.2.1.-). Catalysed by 3-hydroxyacyl-[acyl-carrier-protein] dehydratase: fabZ.
- (2E)-Octadecenoyl-[acp] => Octadecanoyl-[acyl-carrier protein]. (2E)-Octadecenoyl-[acp] + NADH + H+ <=> Octadecanoyl-[acyl-carrier protein] + NAD+ (R07765, EC 1.3.1.9). Catalysed by enoyl-[acyl-carrier protein] reductase I: fabI.

## Modules complete in this genome
- beta-Oxidation, acyl-CoA synthesis (M00086)
- Fatty acid biosynthesis, initiation (M00082)
- Fatty acid biosynthesis, elongation (M00083)
